A KEGG organism pathway
Organism: Gluconobacter oxydans DSM 3504 (Prokaryotes > Bacteria > Alphaproteobacteria > Gluconobacter)
The steps and any description are KEGG's general ones. This genome's genes are matched to them by orthology.

Genes
- ndh2 (GLS_c17910): NADH dehydrogenase Ndh [K03885; EC 1.6.5.9]
- ndh1 (GLS_c05650): NADH dehydrogenase Ndh [K03885; EC 1.6.5.9]
- petA (GLS_c06590): ubiquinol-cytochrome c reductase iron-sulfur subunit PetA [K00411; EC 7.1.1.8]
- petC (GLS_c06610): cytochrome c1 [K00413]
- petB (GLS_c06600): cytochrome b [K00410, K00412]
- ctaB (GLS_c19810): protoheme IX farnesyltransferase CtaB [K02257; EC 2.5.1.141]
- cyoD (GLS_c20320): cytochrome o ubiquinol oxidase subunit IV [K02300]
- GLS_c19800: hypothetical protein [K02274; EC 7.1.1.9]
- cyoC (GLS_c20310): cytochrome o ubiquinol oxidase subunit 3 [K02299]
- cyaA (GLS_c20300): ubiquinol oxidase subunit 1 [K02298; EC 7.1.1.3]
- cyaB (GLS_c20290): ubiquinol oxidase subunit 2 [K02297; EC 7.1.1.3]
- cydA (GLS_c02990): cytochrome d ubiquinol oxidase subunit 1 [K00425; EC 7.1.1.7]
- cydB (GLS_c03000): cytochrome d ubiquinol oxidase subunit 2 [K00426; EC 7.1.1.7]
- atpA1 (GLS_c13970): ATP synthase subunit alpha AtpA [K02111; EC 7.1.2.2, 7.2.2.1]
- atpA2 (GLS_c22900): putative ATP synthase subunit alpha AtpA [K02111; EC 7.1.2.2, 7.2.2.1]
- atpD1 (GLS_c13990): ATP synthase subunit beta AtpD [K02112; EC 7.1.2.2, 7.2.2.1]
- atpD2 (GLS_c22830): ATP synthase subunit beta AtpD [K02112; EC 7.1.2.2, 7.2.2.1]
- atpG (GLS_c13980): ATP synthase gamma chain AtpG [K02115]
- GLS_c22910: putative ATP synthase subunit gamma [K02115]
- atpH (GLS_c13960): ATP synthase subunit delta AtpH [K02113]
- atpC1 (GLS_c14000): ATP synthase epsilon chain AtpC [K02114]
- atpC2 (GLS_c22840): ATP synthase epsilon chain AtpC [K02114]
- atpB1 (GLS_c11820): ATP synthase subunit a [K02108]
- atpB2 (GLS_c22870): putative ATP synthase subunit a [K02108]
- atpF1 (GLS_c11790): ATP synthase subunit b [K02109]
- atpF2 (GLS_c11800): ATP synthase subunit b [K02109]
- atpF3 (GLS_c22890): putative ATP synthase subunit b [K02109]
- atpE (GLS_c11810): ATP synthase subunit c [K02110]
- GLS_c22880: putative ATP synthase subunit c [K02110]
- ppa (GLS_c08440): inorganic pyrophosphatase Ppa [K01507; EC 3.6.1.1]
- ppk (GLS_c20500): polyphosphate kinase Ppk [K00937; EC 2.7.4.1]
- GLS_c06360: polyphosphate kinase 2 [K22468; EC 2.7.4.34]

This pathway is Oxidative phosphorylation - Gluconobacter oxydans DSM 3504.
KEGG pathway goy00190
Class: Metabolism > Energy metabolism

Modules complete in this genome
- Cytochrome bc1 complex respiratory unit (M00151)
- Cytochrome o ubiquinol oxidase (M00417)
- F-type ATPase, prokaryotes and chloroplasts (M00157)
